One subsystem of AGORA2 Escherichia coli O104 H4 str C227 11, a genome-scale metabolic model of Escherichia coli O104 H4 str C227 11, version 2.01: 8 reactions and 14 genes.

- 4-Aminobutanal + H2O + NAD+ → 4-Aminobutanoate + 2 H+ + NADH in the cytosol. Aminobutyraldehyde Dehydrogenase (EC 1.2.1.-, 1.2.1.19, 1.2.1.3), encoded by (WP_000153502.1 or WP_000183978.1) or WP_001289162.1.
- 4-Aminobutanal + H2O + NADP+ ⇌ 4-Aminobutanoate + 2 H+ + NADPH in the cytosol. 4-Aminobutyraldehyde:nad[c]+ oxidoreductase (EC 1.2.1.3), encoded by WP_000183978.1 or WP_000153502.1.
- L-glutamate + 3-oxopropanoate → 2-Oxoglutarate + beta-alanine in the cytosol. 3-Aminopropanoate:2-oxoglutarate aminotransferase, irreversible (EC 2.6.1.19, 2.6.1.55), encoded by WP_000612044.1_A or WP_000612044.1_B.
- Anserine + H2O ⇌ 3-Methylhistidine + beta-alanine in the cytosol. beta-Alanyl-N(pai)-methyl-L-histidine hydrolase, encoded by WP_000444561.1.
- beta-Alanopine + H2O + NAD+ ⇌ beta-alanine + H+ + NADH + Pyruvate in the cytosol. N-(D-1-carboxyethyl)-beta-alanine:NAD+ oxidoreductase(beta-alanine-forming), encoded by WP_000624375.1 or C22711_RS17145 or C22711_RS07235.
- H2O + N-Acetyl-beta-alanine ⇌ Acetate + beta-alanine in the cytosol. N-Acetyl-beta-alanine amidohydrolase, encoded by C22711_RS04440 or WP_001391708.1 or C22711_RS04435 or WP_001391394.1.
- L-aspartate + H+ → beta-alanine + CO2 in the cytosol. Aspartate 1-Decarboxylase (EC 4.1.1.11, 4.1.1.15), encoded by 1048254.3.3754.peg.
- beta-Aminopropion aldehyde + H2O + NAD+ → beta-alanine + 2 H+ + NADH in the cytosol. Beta-Aminopropion Aldehyde:NAD+ Oxidoreductase, encoded by WP_000183978.1 or WP_000153502.1.

Subsystem: Beta-alanine metabolism